One subsystem of . (ModelSEED/MicrobiomeNotebooks), a genome-scale metabolic model of Bacteroides cellulosilyticus DSM 14838: 15 reactions and 9 genes.
The model file names no subsystems; reactions are grouped by the subsystem or pathway that their identifiers have in BiGG, VMH, KEGG or MetaCyc, so a group may be only a fragment of its pathway.

1. L-aspartate-4-semialdehyde hydro-lyase [adding pyruvate and cyclizing; (2S,4S)-4-hydroxy-2,3,4,5-tetrahydrodipicolinate-forming], EC 4.3.3.7
   Pyruvate + L-Aspartate4-semialdehyde => H2O + H+ + (2S,4S)-4-Hydroxy-2,3,4,5-tetrahydrodipicolinate  (cytosol)
   Genes: EHKDKA_18400

2. 2,3,4,5-tetrahydrodipicolinate:NADP+ 4-oxidoreductase
   H2O + NADP + tetrahydrodipicolinate <=> NADPH + H+ + (2S,4S)-4-Hydroxy-2,3,4,5-tetrahydrodipicolinate  (cytosol)
   Genes: EHKDKA_04305

3. 2,3,4,5-tetrahydrodipicolinate:NAD+ 4-oxidoreductase, EC 1.17.1.8
   H2O + NAD + tetrahydrodipicolinate <=> NADH + H+ + (2S,4S)-4-Hydroxy-2,3,4,5-tetrahydrodipicolinate  (cytosol)
   Genes: EHKDKA_04305

4. LL-2,6-Diaminoheptanedioate 2-epimerase, EC 5.1.1.7
   LL-2,6-Diaminopimelate <=> meso-2,6-Diaminopimelate  (cytosol)
   Genes: EHKDKA_17955

5. UDP-N-acetylmuramoyl-L-alanyl-D-glutamate:(L)-meso-2,6-diaminoheptanedioate gamma-ligase (ADP-forming), EC 6.3.2.13
   ATP + meso-2,6-Diaminopimelate + UDP-N-acetylmuramoyl-L-alanyl-D-glutamate => ADP + Phosphate + H+ + UDP-N-acetylmuramoyl-L-alanyl-D-gamma-glutamyl-meso-2-6-diaminopimelate  (cytosol)
   Genes: EHKDKA_03595

6. UDP-N-acetylmuramoyl-L-alanyl-D-glutamyl-meso-2,6-diaminoheptanedioate:D-alanyl-D-alanine ligase(ADP-forming), EC 6.3.2.10, 6.3.2.15
   ATP + Ala-Ala + UDP-N-acetylmuramoyl-L-alanyl-D-gamma-glutamyl-meso-2-6-diaminopimelate => ADP + Phosphate + H+ + UDP-N-acetylmuramoyl-L-alanyl-D-glutamyl-6-carboxy-L-lysyl-D-alanyl- D-alanine  (cytosol)
   Genes: EHKDKA_02775 or EHKDKA_11460

7. meso-2,6-diaminoheptanedioate:NADP+ oxidoreductase (deaminating), EC 1.4.1.16
   H2O + NADP + meso-2,6-Diaminopimelate <=> NADPH + NH3 + H+ + L-2-Amino-6-oxopimelate  (cytosol)
   Genes: EHKDKA_24575

8. rxn03012, EC 3.5.99.-
   L-2-Amino-6-oxopimelate => H2O + H+ + tetrahydrodipicolinate  (cytosol)

9. 2,3,4,5-Tetrahydrodipicolinate:NADP+ oxidoreductase, EC 1.3.1.26
   NADP + tetrahydrodipicolinate <=> NADPH + H+ + Dihydrodipicolinate  (cytosol)
   Genes: EHKDKA_04305

10. Acetyl-CoA:L-2,3,4,5-tetrahydrodipicolinate N2-acetyltransferase, EC 2.3.1.89
   H2O + Acetyl-CoA + tetrahydrodipicolinate => CoA + L-2-Acetamido-6-oxopimelate  (cytosol)

11. Acetyl-L,L-diaminopimelate aminotransferase, EC 2.6.1.-
   L-2-Acetamido-6-oxopimelate + L-Glutamate => N-acetyl-LL-2,6-diaminopimelate + 2-Oxoglutarate  (cytosol)

12. LL-2,6-diaminoheptanedioate:2-oxoglutarate aminotransferase, EC 2.6.1.83
   2-Oxoglutarate + LL-2,6-Diaminopimelate => H2O + L-Glutamate + H+ + tetrahydrodipicolinate  (cytosol)
   Genes: EHKDKA_17950

13. L-2-Aminoadipate:2-oxoglutarate aminotransferase, EC 2.6.1.39
   L-2-Aminoadipate + 2-Oxoglutarate => 2-Oxoadipate + L-Glutamate  (cytosol)

14. N6-Acetyl-LL-2,6-diaminoheptanedioate amidohydrolase, EC 3.5.1.47
   H2O + N-acetyl-LL-2,6-diaminopimelate => Acetate + LL-2,6-Diaminopimelate  (cytosol)

15. meso-2,6-diaminoheptanedioate carboxy-lyase (L-lysine-forming), EC 4.1.1.20
   H+ + meso-2,6-Diaminopimelate => CO2 + L-Lysine  (cytosol)
   Genes: EHKDKA_16920

Subsystem: Lysine biosynthesis